Rab11 family-interacting protein 2 (gene RAB11FIP2, UniProt Q7L804, HMDBP08540, locus 10q26.11); also called NRip11, Rab11-FIP2 (part 5 of 11)

Organism: Homo sapiens

Associated metabolites:
PA(20:4(5E,8Z,12Z,14Z)-OH(11R)/18:3(9Z,12Z,15Z)); PA(20:4(5E,8Z,12Z,14Z)-OH(11R)/18:4(6Z,9Z,12Z,15Z)); PA(20:4(5E,8Z,12Z,14Z)-OH(11R)/19:0); PA(20:4(5E,8Z,12Z,14Z)-OH(11R)/19:2(10Z,13Z)); PA(20:4(5E,8Z,12Z,14Z)-OH(11R)/20:0); PA(20:4(5E,8Z,12Z,14Z)-OH(11R)/20:1(11Z)); PA(20:4(5E,8Z,12Z,14Z)-OH(11R)/20:2(11Z,14Z)); PA(20:4(5E,8Z,12Z,14Z)-OH(11R)/20:3(5Z,8Z,11Z)); PA(20:4(5E,8Z,12Z,14Z)-OH(11R)/20:3(8Z,11Z,14Z)); PA(20:4(5E,8Z,12Z,14Z)-OH(11R)/20:4(5Z,8Z,11Z,14Z)); PA(20:4(5E,8Z,12Z,14Z)-OH(11R)/20:4(8Z,11Z,14Z,17Z)); PA(20:4(5E,8Z,12Z,14Z)-OH(11R)/20:5(5Z,8Z,11Z,14Z,17Z)); PA(20:4(5E,8Z,12Z,14Z)-OH(11R)/21:0); PA(20:4(5E,8Z,12Z,14Z)-OH(11R)/22:0); PA(20:4(5E,8Z,12Z,14Z)-OH(11R)/22:1(13Z)); PA(20:4(5E,8Z,12Z,14Z)-OH(11R)/22:2(13Z,16Z)); PA(20:4(5E,8Z,12Z,14Z)-OH(11R)/22:4(7Z,10Z,13Z,16Z)); PA(20:4(5E,8Z,12Z,14Z)-OH(11R)/22:5(4Z,7Z,10Z,13Z,16Z)); PA(20:4(5E,8Z,12Z,14Z)-OH(11R)/22:5(7Z,10Z,13Z,16Z,19Z)); PA(20:4(5E,8Z,12Z,14Z)-OH(11R)/22:6(4Z,7Z,10Z,13Z,16Z,19Z)); PA(20:4(5E,8Z,12Z,14Z)-OH(11R)/24:0); PA(20:4(5E,8Z,12Z,14Z)-OH(11R)/24:1(15Z)); PA(20:4(5E,8Z,12Z,14Z)-OH(11R)/2:0); PA(20:4(5E,8Z,12Z,14Z)-OH(11R)/8:0); PA(20:4(5E,8Z,12Z,14Z)-OH(11R)/a-13:0); PA(20:4(5E,8Z,12Z,14Z)-OH(11R)/a-15:0); PA(20:4(5E,8Z,12Z,14Z)-OH(11R)/a-17:0); PA(20:4(5E,8Z,12Z,14Z)-OH(11R)/a-21:0); PA(20:4(5E,8Z,12Z,14Z)-OH(11R)/a-25:0); PA(20:4(5E,8Z,12Z,14Z)-OH(11R)/i-12:0); PA(20:4(5E,8Z,12Z,14Z)-OH(11R)/i-13:0); PA(20:4(5E,8Z,12Z,14Z)-OH(11R)/i-14:0); PA(20:4(5E,8Z,12Z,14Z)-OH(11R)/i-15:0); PA(20:4(5E,8Z,12Z,14Z)-OH(11R)/i-16:0); PA(20:4(5E,8Z,12Z,14Z)-OH(11R)/i-17:0); PA(20:4(5E,8Z,12Z,14Z)-OH(11R)/i-18:0); PA(20:4(5E,8Z,12Z,14Z)-OH(11R)/i-19:0); PA(20:4(5E,8Z,12Z,14Z)-OH(11R)/i-20:0); PA(20:4(5E,8Z,12Z,14Z)-OH(11R)/i-21:0); PA(20:4(5E,8Z,12Z,14Z)-OH(11R)/i-22:0); PA(20:4(5E,8Z,12Z,14Z)-OH(11R)/i-24:0); PA(20:4(5E,8Z,12Z,14Z)-OH(11R)/P-16:0); PA(20:4(5Z,7E,11Z,14Z)-OH(9)/10:0); PA(20:4(5Z,7E,11Z,14Z)-OH(9)/12:0); PA(20:4(5Z,7E,11Z,14Z)-OH(9)/13:0); PA(20:4(5Z,7E,11Z,14Z)-OH(9)/14:0); PA(20:4(5Z,7E,11Z,14Z)-OH(9)/14:1(9Z)); PA(20:4(5Z,7E,11Z,14Z)-OH(9)/15:0); PA(20:4(5Z,7E,11Z,14Z)-OH(9)/16:0); PA(20:4(5Z,7E,11Z,14Z)-OH(9)/16:1(9Z)); PA(20:4(5Z,7E,11Z,14Z)-OH(9)/17:0); PA(20:4(5Z,7E,11Z,14Z)-OH(9)/18:0); PA(20:4(5Z,7E,11Z,14Z)-OH(9)/18:1(11Z)); PA(20:4(5Z,7E,11Z,14Z)-OH(9)/18:1(9Z)); PA(20:4(5Z,7E,11Z,14Z)-OH(9)/18:2(9Z,11Z)); PA(20:4(5Z,7E,11Z,14Z)-OH(9)/18:2(9Z,12Z)); PA(20:4(5Z,7E,11Z,14Z)-OH(9)/18:3(6Z,9Z,12Z)); PA(20:4(5Z,7E,11Z,14Z)-OH(9)/18:3(9Z,12Z,15Z)); PA(20:4(5Z,7E,11Z,14Z)-OH(9)/18:4(6Z,9Z,12Z,15Z)); PA(20:4(5Z,7E,11Z,14Z)-OH(9)/19:0); PA(20:4(5Z,7E,11Z,14Z)-OH(9)/19:2(10Z,13Z)); PA(20:4(5Z,7E,11Z,14Z)-OH(9)/20:0); PA(20:4(5Z,7E,11Z,14Z)-OH(9)/20:1(11Z)); PA(20:4(5Z,7E,11Z,14Z)-OH(9)/20:2(11Z,14Z)); PA(20:4(5Z,7E,11Z,14Z)-OH(9)/20:3(5Z,8Z,11Z)); PA(20:4(5Z,7E,11Z,14Z)-OH(9)/20:3(8Z,11Z,14Z)); PA(20:4(5Z,7E,11Z,14Z)-OH(9)/20:4(5Z,8Z,11Z,14Z)); PA(20:4(5Z,7E,11Z,14Z)-OH(9)/20:4(8Z,11Z,14Z,17Z)); PA(20:4(5Z,7E,11Z,14Z)-OH(9)/20:5(5Z,8Z,11Z,14Z,17Z)); PA(20:4(5Z,7E,11Z,14Z)-OH(9)/21:0); PA(20:4(5Z,7E,11Z,14Z)-OH(9)/22:0); PA(20:4(5Z,7E,11Z,14Z)-OH(9)/22:1(13Z)); PA(20:4(5Z,7E,11Z,14Z)-OH(9)/22:2(13Z,16Z)); PA(20:4(5Z,7E,11Z,14Z)-OH(9)/22:4(7Z,10Z,13Z,16Z)); PA(20:4(5Z,7E,11Z,14Z)-OH(9)/22:5(4Z,7Z,10Z,13Z,16Z)); PA(20:4(5Z,7E,11Z,14Z)-OH(9)/22:5(7Z,10Z,13Z,16Z,19Z)); PA(20:4(5Z,7E,11Z,14Z)-OH(9)/22:6(4Z,7Z,10Z,13Z,16Z,19Z)); PA(20:4(5Z,7E,11Z,14Z)-OH(9)/24:0); PA(20:4(5Z,7E,11Z,14Z)-OH(9)/24:1(15Z)); PA(20:4(5Z,7E,11Z,14Z)-OH(9)/2:0); PA(20:4(5Z,7E,11Z,14Z)-OH(9)/8:0); PA(20:4(5Z,7E,11Z,14Z)-OH(9)/a-13:0); PA(20:4(5Z,7E,11Z,14Z)-OH(9)/a-15:0); PA(20:4(5Z,7E,11Z,14Z)-OH(9)/a-17:0); PA(20:4(5Z,7E,11Z,14Z)-OH(9)/a-21:0); PA(20:4(5Z,7E,11Z,14Z)-OH(9)/a-25:0); PA(20:4(5Z,7E,11Z,14Z)-OH(9)/i-12:0); PA(20:4(5Z,7E,11Z,14Z)-OH(9)/i-13:0); PA(20:4(5Z,7E,11Z,14Z)-OH(9)/i-14:0); PA(20:4(5Z,7E,11Z,14Z)-OH(9)/i-15:0); PA(20:4(5Z,7E,11Z,14Z)-OH(9)/i-16:0); PA(20:4(5Z,7E,11Z,14Z)-OH(9)/i-17:0); PA(20:4(5Z,7E,11Z,14Z)-OH(9)/i-18:0); PA(20:4(5Z,7E,11Z,14Z)-OH(9)/i-19:0); PA(20:4(5Z,7E,11Z,14Z)-OH(9)/i-20:0); PA(20:4(5Z,7E,11Z,14Z)-OH(9)/i-21:0); PA(20:4(5Z,7E,11Z,14Z)-OH(9)/i-22:0); PA(20:4(5Z,7E,11Z,14Z)-OH(9)/i-24:0); PA(20:4(5Z,7E,11Z,14Z)-OH(9)/P-16:0); PA(20:4(5Z,8Z,10E,14Z)-OH(12S)/10:0); PA(20:4(5Z,8Z,10E,14Z)-OH(12S)/12:0); PA(20:4(5Z,8Z,10E,14Z)-OH(12S)/13:0); PA(20:4(5Z,8Z,10E,14Z)-OH(12S)/14:0); PA(20:4(5Z,8Z,10E,14Z)-OH(12S)/14:1(9Z)); PA(20:4(5Z,8Z,10E,14Z)-OH(12S)/15:0); PA(20:4(5Z,8Z,10E,14Z)-OH(12S)/16:0); PA(20:4(5Z,8Z,10E,14Z)-OH(12S)/16:1(9Z)); PA(20:4(5Z,8Z,10E,14Z)-OH(12S)/17:0); PA(20:4(5Z,8Z,10E,14Z)-OH(12S)/18:0); PA(20:4(5Z,8Z,10E,14Z)-OH(12S)/18:1(11Z)); PA(20:4(5Z,8Z,10E,14Z)-OH(12S)/18:1(9Z)); PA(20:4(5Z,8Z,10E,14Z)-OH(12S)/18:2(9Z,11Z)); PA(20:4(5Z,8Z,10E,14Z)-OH(12S)/18:2(9Z,12Z)); PA(20:4(5Z,8Z,10E,14Z)-OH(12S)/18:3(6Z,9Z,12Z)); PA(20:4(5Z,8Z,10E,14Z)-OH(12S)/18:3(9Z,12Z,15Z)); PA(20:4(5Z,8Z,10E,14Z)-OH(12S)/18:4(6Z,9Z,12Z,15Z)); PA(20:4(5Z,8Z,10E,14Z)-OH(12S)/19:0); PA(20:4(5Z,8Z,10E,14Z)-OH(12S)/19:2(10Z,13Z)); PA(20:4(5Z,8Z,10E,14Z)-OH(12S)/20:0); PA(20:4(5Z,8Z,10E,14Z)-OH(12S)/20:1(11Z)); PA(20:4(5Z,8Z,10E,14Z)-OH(12S)/20:2(11Z,14Z)); PA(20:4(5Z,8Z,10E,14Z)-OH(12S)/20:3(5Z,8Z,11Z)); PA(20:4(5Z,8Z,10E,14Z)-OH(12S)/20:3(8Z,11Z,14Z)); PA(20:4(5Z,8Z,10E,14Z)-OH(12S)/20:4(5Z,8Z,11Z,14Z)); PA(20:4(5Z,8Z,10E,14Z)-OH(12S)/20:4(8Z,11Z,14Z,17Z)); PA(20:4(5Z,8Z,10E,14Z)-OH(12S)/20:5(5Z,8Z,11Z,14Z,17Z)); PA(20:4(5Z,8Z,10E,14Z)-OH(12S)/21:0); PA(20:4(5Z,8Z,10E,14Z)-OH(12S)/22:0); PA(20:4(5Z,8Z,10E,14Z)-OH(12S)/22:1(13Z)); PA(20:4(5Z,8Z,10E,14Z)-OH(12S)/22:2(13Z,16Z)); PA(20:4(5Z,8Z,10E,14Z)-OH(12S)/22:4(7Z,10Z,13Z,16Z)); PA(20:4(5Z,8Z,10E,14Z)-OH(12S)/22:5(4Z,7Z,10Z,13Z,16Z)); PA(20:4(5Z,8Z,10E,14Z)-OH(12S)/22:5(7Z,10Z,13Z,16Z,19Z)); PA(20:4(5Z,8Z,10E,14Z)-OH(12S)/22:6(4Z,7Z,10Z,13Z,16Z,19Z)); PA(20:4(5Z,8Z,10E,14Z)-OH(12S)/24:0); PA(20:4(5Z,8Z,10E,14Z)-OH(12S)/24:1(15Z)); PA(20:4(5Z,8Z,10E,14Z)-OH(12S)/2:0); PA(20:4(5Z,8Z,10E,14Z)-OH(12S)/8:0); PA(20:4(5Z,8Z,10E,14Z)-OH(12S)/a-13:0); PA(20:4(5Z,8Z,10E,14Z)-OH(12S)/a-15:0); PA(20:4(5Z,8Z,10E,14Z)-OH(12S)/a-17:0); PA(20:4(5Z,8Z,10E,14Z)-OH(12S)/a-21:0); PA(20:4(5Z,8Z,10E,14Z)-OH(12S)/a-25:0); PA(20:4(5Z,8Z,10E,14Z)-OH(12S)/i-12:0); PA(20:4(5Z,8Z,10E,14Z)-OH(12S)/i-13:0); PA(20:4(5Z,8Z,10E,14Z)-OH(12S)/i-14:0); PA(20:4(5Z,8Z,10E,14Z)-OH(12S)/i-15:0); PA(20:4(5Z,8Z,10E,14Z)-OH(12S)/i-16:0); PA(20:4(5Z,8Z,10E,14Z)-OH(12S)/i-17:0); PA(20:4(5Z,8Z,10E,14Z)-OH(12S)/i-18:0); PA(20:4(5Z,8Z,10E,14Z)-OH(12S)/i-19:0); PA(20:4(5Z,8Z,10E,14Z)-OH(12S)/i-20:0); PA(20:4(5Z,8Z,10E,14Z)-OH(12S)/i-21:0); PA(20:4(5Z,8Z,10E,14Z)-OH(12S)/i-22:0); PA(20:4(5Z,8Z,10E,14Z)-OH(12S)/i-24:0); PA(20:4(5Z,8Z,10E,14Z)-OH(12S)/P-16:0); PA(20:4(5Z,8Z,11Z,13E)+=O(15)/10:0); PA(20:4(5Z,8Z,11Z,13E)+=O(15)/12:0); PA(20:4(5Z,8Z,11Z,13E)+=O(15)/13:0); PA(20:4(5Z,8Z,11Z,13E)+=O(15)/14:0); PA(20:4(5Z,8Z,11Z,13E)+=O(15)/14:1(9Z)); PA(20:4(5Z,8Z,11Z,13E)+=O(15)/15:0); PA(20:4(5Z,8Z,11Z,13E)+=O(15)/16:0); PA(20:4(5Z,8Z,11Z,13E)+=O(15)/16:1(9Z)); PA(20:4(5Z,8Z,11Z,13E)+=O(15)/17:0); PA(20:4(5Z,8Z,11Z,13E)+=O(15)/18:0); PA(20:4(5Z,8Z,11Z,13E)+=O(15)/18:1(11Z)); PA(20:4(5Z,8Z,11Z,13E)+=O(15)/18:1(9Z)); PA(20:4(5Z,8Z,11Z,13E)+=O(15)/18:2(9Z,11Z)); PA(20:4(5Z,8Z,11Z,13E)+=O(15)/18:2(9Z,12Z)); PA(20:4(5Z,8Z,11Z,13E)+=O(15)/18:3(6Z,9Z,12Z)); PA(20:4(5Z,8Z,11Z,13E)+=O(15)/18:3(9Z,12Z,15Z)); PA(20:4(5Z,8Z,11Z,13E)+=O(15)/18:4(6Z,9Z,12Z,15Z)); PA(20:4(5Z,8Z,11Z,13E)+=O(15)/19:0); PA(20:4(5Z,8Z,11Z,13E)+=O(15)/19:2(10Z,13Z)); PA(20:4(5Z,8Z,11Z,13E)+=O(15)/20:0); PA(20:4(5Z,8Z,11Z,13E)+=O(15)/20:1(11Z)); PA(20:4(5Z,8Z,11Z,13E)+=O(15)/20:2(11Z,14Z)); PA(20:4(5Z,8Z,11Z,13E)+=O(15)/20:3(5Z,8Z,11Z)); PA(20:4(5Z,8Z,11Z,13E)+=O(15)/20:3(8Z,11Z,14Z)); PA(20:4(5Z,8Z,11Z,13E)+=O(15)/20:4(5Z,8Z,11Z,14Z)); PA(20:4(5Z,8Z,11Z,13E)+=O(15)/20:4(8Z,11Z,14Z,17Z)); PA(20:4(5Z,8Z,11Z,13E)+=O(15)/20:5(5Z,8Z,11Z,14Z,17Z)); PA(20:4(5Z,8Z,11Z,13E)+=O(15)/21:0); PA(20:4(5Z,8Z,11Z,13E)+=O(15)/22:0); PA(20:4(5Z,8Z,11Z,13E)+=O(15)/22:1(13Z)); PA(20:4(5Z,8Z,11Z,13E)+=O(15)/22:2(13Z,16Z)); PA(20:4(5Z,8Z,11Z,13E)+=O(15)/22:4(7Z,10Z,13Z,16Z)); PA(20:4(5Z,8Z,11Z,13E)+=O(15)/22:5(4Z,7Z,10Z,13Z,16Z)); PA(20:4(5Z,8Z,11Z,13E)+=O(15)/22:5(7Z,10Z,13Z,16Z,19Z)); PA(20:4(5Z,8Z,11Z,13E)+=O(15)/22:6(4Z,7Z,10Z,13Z,16Z,19Z)); PA(20:4(5Z,8Z,11Z,13E)+=O(15)/24:0); PA(20:4(5Z,8Z,11Z,13E)+=O(15)/24:1(15Z)); PA(20:4(5Z,8Z,11Z,13E)+=O(15)/2:0); PA(20:4(5Z,8Z,11Z,13E)+=O(15)/8:0); PA(20:4(5Z,8Z,11Z,13E)+=O(15)/a-13:0); PA(20:4(5Z,8Z,11Z,13E)+=O(15)/a-15:0); PA(20:4(5Z,8Z,11Z,13E)+=O(15)/a-17:0); PA(20:4(5Z,8Z,11Z,13E)+=O(15)/a-21:0); PA(20:4(5Z,8Z,11Z,13E)+=O(15)/a-25:0); PA(20:4(5Z,8Z,11Z,13E)+=O(15)/i-12:0); PA(20:4(5Z,8Z,11Z,13E)+=O(15)/i-13:0); PA(20:4(5Z,8Z,11Z,13E)+=O(15)/i-14:0); PA(20:4(5Z,8Z,11Z,13E)+=O(15)/i-15:0); PA(20:4(5Z,8Z,11Z,13E)+=O(15)/i-16:0); PA(20:4(5Z,8Z,11Z,13E)+=O(15)/i-17:0); PA(20:4(5Z,8Z,11Z,13E)+=O(15)/i-18:0); PA(20:4(5Z,8Z,11Z,13E)+=O(15)/i-19:0); PA(20:4(5Z,8Z,11Z,13E)+=O(15)/i-20:0); PA(20:4(5Z,8Z,11Z,13E)+=O(15)/i-21:0); PA(20:4(5Z,8Z,11Z,13E)+=O(15)/i-22:0); PA(20:4(5Z,8Z,11Z,13E)+=O(15)/i-24:0); PA(20:4(5Z,8Z,11Z,13E)+=O(15)/P-16:0); PA(20:4(5Z,8Z,11Z,13E)-OH(15S)/10:0); PA(20:4(5Z,8Z,11Z,13E)-OH(15S)/12:0); PA(20:4(5Z,8Z,11Z,13E)-OH(15S)/13:0); PA(20:4(5Z,8Z,11Z,13E)-OH(15S)/14:0); PA(20:4(5Z,8Z,11Z,13E)-OH(15S)/14:1(9Z)); PA(20:4(5Z,8Z,11Z,13E)-OH(15S)/15:0); PA(20:4(5Z,8Z,11Z,13E)-OH(15S)/16:0); PA(20:4(5Z,8Z,11Z,13E)-OH(15S)/16:1(9Z)); PA(20:4(5Z,8Z,11Z,13E)-OH(15S)/17:0); PA(20:4(5Z,8Z,11Z,13E)-OH(15S)/18:0); PA(20:4(5Z,8Z,11Z,13E)-OH(15S)/18:1(11Z)); PA(20:4(5Z,8Z,11Z,13E)-OH(15S)/18:1(9Z)); PA(20:4(5Z,8Z,11Z,13E)-OH(15S)/18:2(9Z,11Z)); PA(20:4(5Z,8Z,11Z,13E)-OH(15S)/18:2(9Z,12Z)); PA(20:4(5Z,8Z,11Z,13E)-OH(15S)/18:3(6Z,9Z,12Z)); PA(20:4(5Z,8Z,11Z,13E)-OH(15S)/18:3(9Z,12Z,15Z)); PA(20:4(5Z,8Z,11Z,13E)-OH(15S)/18:4(6Z,9Z,12Z,15Z)); PA(20:4(5Z,8Z,11Z,13E)-OH(15S)/19:0); PA(20:4(5Z,8Z,11Z,13E)-OH(15S)/19:2(10Z,13Z)); PA(20:4(5Z,8Z,11Z,13E)-OH(15S)/20:0); PA(20:4(5Z,8Z,11Z,13E)-OH(15S)/20:1(11Z)); PA(20:4(5Z,8Z,11Z,13E)-OH(15S)/20:2(11Z,14Z)); PA(20:4(5Z,8Z,11Z,13E)-OH(15S)/20:3(5Z,8Z,11Z)); PA(20:4(5Z,8Z,11Z,13E)-OH(15S)/20:3(8Z,11Z,14Z)); PA(20:4(5Z,8Z,11Z,13E)-OH(15S)/20:4(5Z,8Z,11Z,14Z)); PA(20:4(5Z,8Z,11Z,13E)-OH(15S)/20:4(8Z,11Z,14Z,17Z)); PA(20:4(5Z,8Z,11Z,13E)-OH(15S)/20:5(5Z,8Z,11Z,14Z,17Z)); PA(20:4(5Z,8Z,11Z,13E)-OH(15S)/21:0); PA(20:4(5Z,8Z,11Z,13E)-OH(15S)/22:0); PA(20:4(5Z,8Z,11Z,13E)-OH(15S)/22:1(13Z)); PA(20:4(5Z,8Z,11Z,13E)-OH(15S)/22:2(13Z,16Z)); PA(20:4(5Z,8Z,11Z,13E)-OH(15S)/22:4(7Z,10Z,13Z,16Z)); PA(20:4(5Z,8Z,11Z,13E)-OH(15S)/22:5(4Z,7Z,10Z,13Z,16Z)); PA(20:4(5Z,8Z,11Z,13E)-OH(15S)/22:5(7Z,10Z,13Z,16Z,19Z)); PA(20:4(5Z,8Z,11Z,13E)-OH(15S)/22:6(4Z,7Z,10Z,13Z,16Z,19Z)); PA(20:4(5Z,8Z,11Z,13E)-OH(15S)/24:0); PA(20:4(5Z,8Z,11Z,13E)-OH(15S)/24:1(15Z)); PA(20:4(5Z,8Z,11Z,13E)-OH(15S)/2:0); PA(20:4(5Z,8Z,11Z,13E)-OH(15S)/8:0); PA(20:4(5Z,8Z,11Z,13E)-OH(15S)/a-13:0); PA(20:4(5Z,8Z,11Z,13E)-OH(15S)/a-15:0); PA(20:4(5Z,8Z,11Z,13E)-OH(15S)/a-17:0); PA(20:4(5Z,8Z,11Z,13E)-OH(15S)/a-21:0); PA(20:4(5Z,8Z,11Z,13E)-OH(15S)/a-25:0); PA(20:4(5Z,8Z,11Z,13E)-OH(15S)/i-12:0); PA(20:4(5Z,8Z,11Z,13E)-OH(15S)/i-13:0); PA(20:4(5Z,8Z,11Z,13E)-OH(15S)/i-14:0); PA(20:4(5Z,8Z,11Z,13E)-OH(15S)/i-15:0); PA(20:4(5Z,8Z,11Z,13E)-OH(15S)/i-16:0); PA(20:4(5Z,8Z,11Z,13E)-OH(15S)/i-17:0); PA(20:4(5Z,8Z,11Z,13E)-OH(15S)/i-18:0); PA(20:4(5Z,8Z,11Z,13E)-OH(15S)/i-19:0); PA(20:4(5Z,8Z,11Z,13E)-OH(15S)/i-20:0); PA(20:4(5Z,8Z,11Z,13E)-OH(15S)/i-21:0); PA(20:4(5Z,8Z,11Z,13E)-OH(15S)/i-22:0); PA(20:4(5Z,8Z,11Z,13E)-OH(15S)/i-24:0); PA(20:4(5Z,8Z,11Z,13E)-OH(15S)/P-16:0); PA(20:4(5Z,8Z,11Z,14Z)-OH(16R)/10:0); PA(20:4(5Z,8Z,11Z,14Z)-OH(16R)/12:0); PA(20:4(5Z,8Z,11Z,14Z)-OH(16R)/13:0); PA(20:4(5Z,8Z,11Z,14Z)-OH(16R)/14:0); PA(20:4(5Z,8Z,11Z,14Z)-OH(16R)/14:1(9Z)); PA(20:4(5Z,8Z,11Z,14Z)-OH(16R)/15:0); PA(20:4(5Z,8Z,11Z,14Z)-OH(16R)/16:0); PA(20:4(5Z,8Z,11Z,14Z)-OH(16R)/16:1(9Z)); PA(20:4(5Z,8Z,11Z,14Z)-OH(16R)/17:0); PA(20:4(5Z,8Z,11Z,14Z)-OH(16R)/18:0); PA(20:4(5Z,8Z,11Z,14Z)-OH(16R)/18:1(11Z)); PA(20:4(5Z,8Z,11Z,14Z)-OH(16R)/18:1(9Z)); PA(20:4(5Z,8Z,11Z,14Z)-OH(16R)/18:2(9Z,11Z)); PA(20:4(5Z,8Z,11Z,14Z)-OH(16R)/18:2(9Z,12Z)); PA(20:4(5Z,8Z,11Z,14Z)-OH(16R)/18:3(6Z,9Z,12Z)); PA(20:4(5Z,8Z,11Z,14Z)-OH(16R)/18:3(9Z,12Z,15Z)); PA(20:4(5Z,8Z,11Z,14Z)-OH(16R)/18:4(6Z,9Z,12Z,15Z)); PA(20:4(5Z,8Z,11Z,14Z)-OH(16R)/19:0); PA(20:4(5Z,8Z,11Z,14Z)-OH(16R)/19:2(10Z,13Z)); PA(20:4(5Z,8Z,11Z,14Z)-OH(16R)/20:0); PA(20:4(5Z,8Z,11Z,14Z)-OH(16R)/20:1(11Z)); PA(20:4(5Z,8Z,11Z,14Z)-OH(16R)/20:2(11Z,14Z)); PA(20:4(5Z,8Z,11Z,14Z)-OH(16R)/20:3(5Z,8Z,11Z)); PA(20:4(5Z,8Z,11Z,14Z)-OH(16R)/20:3(8Z,11Z,14Z)); PA(20:4(5Z,8Z,11Z,14Z)-OH(16R)/20:4(5Z,8Z,11Z,14Z)); PA(20:4(5Z,8Z,11Z,14Z)-OH(16R)/20:4(8Z,11Z,14Z,17Z)); PA(20:4(5Z,8Z,11Z,14Z)-OH(16R)/20:5(5Z,8Z,11Z,14Z,17Z)); PA(20:4(5Z,8Z,11Z,14Z)-OH(16R)/21:0); PA(20:4(5Z,8Z,11Z,14Z)-OH(16R)/22:0); PA(20:4(5Z,8Z,11Z,14Z)-OH(16R)/22:1(13Z)); PA(20:4(5Z,8Z,11Z,14Z)-OH(16R)/22:2(13Z,16Z)); PA(20:4(5Z,8Z,11Z,14Z)-OH(16R)/22:4(7Z,10Z,13Z,16Z)); PA(20:4(5Z,8Z,11Z,14Z)-OH(16R)/22:5(4Z,7Z,10Z,13Z,16Z)); PA(20:4(5Z,8Z,11Z,14Z)-OH(16R)/22:5(7Z,10Z,13Z,16Z,19Z)); PA(20:4(5Z,8Z,11Z,14Z)-OH(16R)/22:6(4Z,7Z,10Z,13Z,16Z,19Z)); PA(20:4(5Z,8Z,11Z,14Z)-OH(16R)/24:0); PA(20:4(5Z,8Z,11Z,14Z)-OH(16R)/24:1(15Z)); PA(20:4(5Z,8Z,11Z,14Z)-OH(16R)/2:0); PA(20:4(5Z,8Z,11Z,14Z)-OH(16R)/8:0); PA(20:4(5Z,8Z,11Z,14Z)-OH(16R)/a-13:0); PA(20:4(5Z,8Z,11Z,14Z)-OH(16R)/a-15:0); PA(20:4(5Z,8Z,11Z,14Z)-OH(16R)/a-17:0); PA(20:4(5Z,8Z,11Z,14Z)-OH(16R)/a-21:0); PA(20:4(5Z,8Z,11Z,14Z)-OH(16R)/a-25:0); PA(20:4(5Z,8Z,11Z,14Z)-OH(16R)/i-12:0); PA(20:4(5Z,8Z,11Z,14Z)-OH(16R)/i-13:0); PA(20:4(5Z,8Z,11Z,14Z)-OH(16R)/i-14:0); PA(20:4(5Z,8Z,11Z,14Z)-OH(16R)/i-15:0); PA(20:4(5Z,8Z,11Z,14Z)-OH(16R)/i-16:0); PA(20:4(5Z,8Z,11Z,14Z)-OH(16R)/i-17:0); PA(20:4(5Z,8Z,11Z,14Z)-OH(16R)/i-18:0); PA(20:4(5Z,8Z,11Z,14Z)-OH(16R)/i-19:0); PA(20:4(5Z,8Z,11Z,14Z)-OH(16R)/i-20:0); PA(20:4(5Z,8Z,11Z,14Z)-OH(16R)/i-21:0); PA(20:4(5Z,8Z,11Z,14Z)-OH(16R)/i-22:0); PA(20:4(5Z,8Z,11Z,14Z)-OH(16R)/i-24:0); PA(20:4(5Z,8Z,11Z,14Z)-OH(16R)/P-16:0); PA(20:4(5Z,8Z,11Z,14Z)-OH(17)/10:0); PA(20:4(5Z,8Z,11Z,14Z)-OH(17)/12:0); PA(20:4(5Z,8Z,11Z,14Z)-OH(17)/13:0); PA(20:4(5Z,8Z,11Z,14Z)-OH(17)/14:0); PA(20:4(5Z,8Z,11Z,14Z)-OH(17)/14:1(9Z)); PA(20:4(5Z,8Z,11Z,14Z)-OH(17)/15:0); PA(20:4(5Z,8Z,11Z,14Z)-OH(17)/16:0); PA(20:4(5Z,8Z,11Z,14Z)-OH(17)/16:1(9Z)); PA(20:4(5Z,8Z,11Z,14Z)-OH(17)/17:0); PA(20:4(5Z,8Z,11Z,14Z)-OH(17)/18:0); PA(20:4(5Z,8Z,11Z,14Z)-OH(17)/18:1(11Z)); PA(20:4(5Z,8Z,11Z,14Z)-OH(17)/18:1(9Z)); PA(20:4(5Z,8Z,11Z,14Z)-OH(17)/18:2(9Z,11Z)); PA(20:4(5Z,8Z,11Z,14Z)-OH(17)/18:2(9Z,12Z)); PA(20:4(5Z,8Z,11Z,14Z)-OH(17)/18:3(6Z,9Z,12Z)); PA(20:4(5Z,8Z,11Z,14Z)-OH(17)/18:3(9Z,12Z,15Z)); PA(20:4(5Z,8Z,11Z,14Z)-OH(17)/18:4(6Z,9Z,12Z,15Z)); PA(20:4(5Z,8Z,11Z,14Z)-OH(17)/19:0); PA(20:4(5Z,8Z,11Z,14Z)-OH(17)/19:2(10Z,13Z)); PA(20:4(5Z,8Z,11Z,14Z)-OH(17)/20:0); PA(20:4(5Z,8Z,11Z,14Z)-OH(17)/20:1(11Z)); PA(20:4(5Z,8Z,11Z,14Z)-OH(17)/20:2(11Z,14Z)); PA(20:4(5Z,8Z,11Z,14Z)-OH(17)/20:3(5Z,8Z,11Z)); PA(20:4(5Z,8Z,11Z,14Z)-OH(17)/20:3(8Z,11Z,14Z)); PA(20:4(5Z,8Z,11Z,14Z)-OH(17)/20:4(5Z,8Z,11Z,14Z)); PA(20:4(5Z,8Z,11Z,14Z)-OH(17)/20:4(8Z,11Z,14Z,17Z)); PA(20:4(5Z,8Z,11Z,14Z)-OH(17)/20:5(5Z,8Z,11Z,14Z,17Z)); PA(20:4(5Z,8Z,11Z,14Z)-OH(17)/21:0); PA(20:4(5Z,8Z,11Z,14Z)-OH(17)/22:0); PA(20:4(5Z,8Z,11Z,14Z)-OH(17)/22:1(13Z)); PA(20:4(5Z,8Z,11Z,14Z)-OH(17)/22:2(13Z,16Z)); PA(20:4(5Z,8Z,11Z,14Z)-OH(17)/22:4(7Z,10Z,13Z,16Z)); PA(20:4(5Z,8Z,11Z,14Z)-OH(17)/22:5(4Z,7Z,10Z,13Z,16Z)); PA(20:4(5Z,8Z,11Z,14Z)-OH(17)/22:5(7Z,10Z,13Z,16Z,19Z)); PA(20:4(5Z,8Z,11Z,14Z)-OH(17)/22:6(4Z,7Z,10Z,13Z,16Z,19Z)); PA(20:4(5Z,8Z,11Z,14Z)-OH(17)/24:0); PA(20:4(5Z,8Z,11Z,14Z)-OH(17)/24:1(15Z)); PA(20:4(5Z,8Z,11Z,14Z)-OH(17)/2:0); PA(20:4(5Z,8Z,11Z,14Z)-OH(17)/8:0); PA(20:4(5Z,8Z,11Z,14Z)-OH(17)/a-13:0); PA(20:4(5Z,8Z,11Z,14Z)-OH(17)/a-15:0); PA(20:4(5Z,8Z,11Z,14Z)-OH(17)/a-17:0); PA(20:4(5Z,8Z,11Z,14Z)-OH(17)/a-21:0); PA(20:4(5Z,8Z,11Z,14Z)-OH(17)/a-25:0); PA(20:4(5Z,8Z,11Z,14Z)-OH(17)/i-12:0); PA(20:4(5Z,8Z,11Z,14Z)-OH(17)/i-13:0); PA(20:4(5Z,8Z,11Z,14Z)-OH(17)/i-14:0); PA(20:4(5Z,8Z,11Z,14Z)-OH(17)/i-15:0); PA(20:4(5Z,8Z,11Z,14Z)-OH(17)/i-16:0); PA(20:4(5Z,8Z,11Z,14Z)-OH(17)/i-17:0); PA(20:4(5Z,8Z,11Z,14Z)-OH(17)/i-18:0); PA(20:4(5Z,8Z,11Z,14Z)-OH(17)/i-19:0); PA(20:4(5Z,8Z,11Z,14Z)-OH(17)/i-20:0); PA(20:4(5Z,8Z,11Z,14Z)-OH(17)/i-21:0); PA(20:4(5Z,8Z,11Z,14Z)-OH(17)/i-22:0); PA(20:4(5Z,8Z,11Z,14Z)-OH(17)/i-24:0); PA(20:4(5Z,8Z,11Z,14Z)-OH(17)/P-16:0); PA(20:4(5Z,8Z,11Z,14Z)-OH(18R)/10:0); PA(20:4(5Z,8Z,11Z,14Z)-OH(18R)/12:0); PA(20:4(5Z,8Z,11Z,14Z)-OH(18R)/13:0); PA(20:4(5Z,8Z,11Z,14Z)-OH(18R)/14:0); PA(20:4(5Z,8Z,11Z,14Z)-OH(18R)/14:1(9Z)); PA(20:4(5Z,8Z,11Z,14Z)-OH(18R)/15:0); PA(20:4(5Z,8Z,11Z,14Z)-OH(18R)/16:0); PA(20:4(5Z,8Z,11Z,14Z)-OH(18R)/16:1(9Z)); PA(20:4(5Z,8Z,11Z,14Z)-OH(18R)/17:0); PA(20:4(5Z,8Z,11Z,14Z)-OH(18R)/18:0); PA(20:4(5Z,8Z,11Z,14Z)-OH(18R)/18:1(11Z)); PA(20:4(5Z,8Z,11Z,14Z)-OH(18R)/18:1(9Z)); PA(20:4(5Z,8Z,11Z,14Z)-OH(18R)/18:2(9Z,11Z)); PA(20:4(5Z,8Z,11Z,14Z)-OH(18R)/18:2(9Z,12Z)); PA(20:4(5Z,8Z,11Z,14Z)-OH(18R)/18:3(6Z,9Z,12Z)); PA(20:4(5Z,8Z,11Z,14Z)-OH(18R)/18:3(9Z,12Z,15Z)); PA(20:4(5Z,8Z,11Z,14Z)-OH(18R)/18:4(6Z,9Z,12Z,15Z)); PA(20:4(5Z,8Z,11Z,14Z)-OH(18R)/19:0); PA(20:4(5Z,8Z,11Z,14Z)-OH(18R)/19:2(10Z,13Z)); PA(20:4(5Z,8Z,11Z,14Z)-OH(18R)/20:0); PA(20:4(5Z,8Z,11Z,14Z)-OH(18R)/20:1(11Z)); PA(20:4(5Z,8Z,11Z,14Z)-OH(18R)/20:2(11Z,14Z)); PA(20:4(5Z,8Z,11Z,14Z)-OH(18R)/20:3(5Z,8Z,11Z)); PA(20:4(5Z,8Z,11Z,14Z)-OH(18R)/20:3(8Z,11Z,14Z)); PA(20:4(5Z,8Z,11Z,14Z)-OH(18R)/20:4(5Z,8Z,11Z,14Z)); PA(20:4(5Z,8Z,11Z,14Z)-OH(18R)/20:4(8Z,11Z,14Z,17Z)); PA(20:4(5Z,8Z,11Z,14Z)-OH(18R)/20:5(5Z,8Z,11Z,14Z,17Z)); PA(20:4(5Z,8Z,11Z,14Z)-OH(18R)/21:0); PA(20:4(5Z,8Z,11Z,14Z)-OH(18R)/22:0); PA(20:4(5Z,8Z,11Z,14Z)-OH(18R)/22:1(13Z)); PA(20:4(5Z,8Z,11Z,14Z)-OH(18R)/22:2(13Z,16Z)); PA(20:4(5Z,8Z,11Z,14Z)-OH(18R)/22:4(7Z,10Z,13Z,16Z)); PA(20:4(5Z,8Z,11Z,14Z)-OH(18R)/22:5(4Z,7Z,10Z,13Z,16Z)); PA(20:4(5Z,8Z,11Z,14Z)-OH(18R)/22:5(7Z,10Z,13Z,16Z,19Z)); PA(20:4(5Z,8Z,11Z,14Z)-OH(18R)/22:6(4Z,7Z,10Z,13Z,16Z,19Z)); PA(20:4(5Z,8Z,11Z,14Z)-OH(18R)/24:0); PA(20:4(5Z,8Z,11Z,14Z)-OH(18R)/24:1(15Z)); PA(20:4(5Z,8Z,11Z,14Z)-OH(18R)/2:0); PA(20:4(5Z,8Z,11Z,14Z)-OH(18R)/8:0); PA(20:4(5Z,8Z,11Z,14Z)-OH(18R)/a-13:0); PA(20:4(5Z,8Z,11Z,14Z)-OH(18R)/a-15:0); PA(20:4(5Z,8Z,11Z,14Z)-OH(18R)/a-17:0); PA(20:4(5Z,8Z,11Z,14Z)-OH(18R)/a-21:0); PA(20:4(5Z,8Z,11Z,14Z)-OH(18R)/a-25:0); PA(20:4(5Z,8Z,11Z,14Z)-OH(18R)/i-12:0); PA(20:4(5Z,8Z,11Z,14Z)-OH(18R)/i-13:0); PA(20:4(5Z,8Z,11Z,14Z)-OH(18R)/i-14:0); PA(20:4(5Z,8Z,11Z,14Z)-OH(18R)/i-15:0); PA(20:4(5Z,8Z,11Z,14Z)-OH(18R)/i-16:0); PA(20:4(5Z,8Z,11Z,14Z)-OH(18R)/i-17:0); PA(20:4(5Z,8Z,11Z,14Z)-OH(18R)/i-18:0); PA(20:4(5Z,8Z,11Z,14Z)-OH(18R)/i-19:0); PA(20:4(5Z,8Z,11Z,14Z)-OH(18R)/i-20:0); PA(20:4(5Z,8Z,11Z,14Z)-OH(18R)/i-21:0); PA(20:4(5Z,8Z,11Z,14Z)-OH(18R)/i-22:0); PA(20:4(5Z,8Z,11Z,14Z)-OH(18R)/i-24:0); PA(20:4(5Z,8Z,11Z,14Z)-OH(18R)/P-16:0); PA(20:4(5Z,8Z,11Z,14Z)-OH(19S)/10:0); PA(20:4(5Z,8Z,11Z,14Z)-OH(19S)/12:0); PA(20:4(5Z,8Z,11Z,14Z)-OH(19S)/13:0); PA(20:4(5Z,8Z,11Z,14Z)-OH(19S)/14:0); PA(20:4(5Z,8Z,11Z,14Z)-OH(19S)/14:1(9Z)); PA(20:4(5Z,8Z,11Z,14Z)-OH(19S)/15:0); PA(20:4(5Z,8Z,11Z,14Z)-OH(19S)/16:0); PA(20:4(5Z,8Z,11Z,14Z)-OH(19S)/16:1(9Z)); PA(20:4(5Z,8Z,11Z,14Z)-OH(19S)/17:0); PA(20:4(5Z,8Z,11Z,14Z)-OH(19S)/18:0); PA(20:4(5Z,8Z,11Z,14Z)-OH(19S)/18:1(11Z)); PA(20:4(5Z,8Z,11Z,14Z)-OH(19S)/18:1(9Z)); PA(20:4(5Z,8Z,11Z,14Z)-OH(19S)/18:2(9Z,11Z)); PA(20:4(5Z,8Z,11Z,14Z)-OH(19S)/18:2(9Z,12Z)); PA(20:4(5Z,8Z,11Z,14Z)-OH(19S)/18:3(6Z,9Z,12Z)); PA(20:4(5Z,8Z,11Z,14Z)-OH(19S)/18:3(9Z,12Z,15Z)); PA(20:4(5Z,8Z,11Z,14Z)-OH(19S)/18:4(6Z,9Z,12Z,15Z)); PA(20:4(5Z,8Z,11Z,14Z)-OH(19S)/19:0); PA(20:4(5Z,8Z,11Z,14Z)-OH(19S)/19:2(10Z,13Z)); PA(20:4(5Z,8Z,11Z,14Z)-OH(19S)/20:0); PA(20:4(5Z,8Z,11Z,14Z)-OH(19S)/20:1(11Z)); PA(20:4(5Z,8Z,11Z,14Z)-OH(19S)/20:2(11Z,14Z)); PA(20:4(5Z,8Z,11Z,14Z)-OH(19S)/20:3(5Z,8Z,11Z)); PA(20:4(5Z,8Z,11Z,14Z)-OH(19S)/20:3(8Z,11Z,14Z)); PA(20:4(5Z,8Z,11Z,14Z)-OH(19S)/20:4(5Z,8Z,11Z,14Z)); PA(20:4(5Z,8Z,11Z,14Z)-OH(19S)/20:4(8Z,11Z,14Z,17Z)); PA(20:4(5Z,8Z,11Z,14Z)-OH(19S)/20:5(5Z,8Z,11Z,14Z,17Z)); PA(20:4(5Z,8Z,11Z,14Z)-OH(19S)/21:0); PA(20:4(5Z,8Z,11Z,14Z)-OH(19S)/22:0); PA(20:4(5Z,8Z,11Z,14Z)-OH(19S)/22:1(13Z)); PA(20:4(5Z,8Z,11Z,14Z)-OH(19S)/22:2(13Z,16Z)); PA(20:4(5Z,8Z,11Z,14Z)-OH(19S)/22:4(7Z,10Z,13Z,16Z)); PA(20:4(5Z,8Z,11Z,14Z)-OH(19S)/22:5(4Z,7Z,10Z,13Z,16Z)); PA(20:4(5Z,8Z,11Z,14Z)-OH(19S)/22:5(7Z,10Z,13Z,16Z,19Z)); PA(20:4(5Z,8Z,11Z,14Z)-OH(19S)/22:6(4Z,7Z,10Z,13Z,16Z,19Z)); PA(20:4(5Z,8Z,11Z,14Z)-OH(19S)/24:0); PA(20:4(5Z,8Z,11Z,14Z)-OH(19S)/24:1(15Z)); PA(20:4(5Z,8Z,11Z,14Z)-OH(19S)/2:0); PA(20:4(5Z,8Z,11Z,14Z)-OH(19S)/8:0); PA(20:4(5Z,8Z,11Z,14Z)-OH(19S)/a-13:0); PA(20:4(5Z,8Z,11Z,14Z)-OH(19S)/a-15:0); PA(20:4(5Z,8Z,11Z,14Z)-OH(19S)/a-17:0); PA(20:4(5Z,8Z,11Z,14Z)-OH(19S)/a-21:0); PA(20:4(5Z,8Z,11Z,14Z)-OH(19S)/a-25:0); PA(20:4(5Z,8Z,11Z,14Z)-OH(19S)/i-12:0); PA(20:4(5Z,8Z,11Z,14Z)-OH(19S)/i-13:0); PA(20:4(5Z,8Z,11Z,14Z)-OH(19S)/i-14:0); PA(20:4(5Z,8Z,11Z,14Z)-OH(19S)/i-15:0); PA(20:4(5Z,8Z,11Z,14Z)-OH(19S)/i-16:0); PA(20:4(5Z,8Z,11Z,14Z)-OH(19S)/i-17:0); PA(20:4(5Z,8Z,11Z,14Z)-OH(19S)/i-18:0); PA(20:4(5Z,8Z,11Z,14Z)-OH(19S)/i-19:0); PA(20:4(5Z,8Z,11Z,14Z)-OH(19S)/i-20:0); PA(20:4(5Z,8Z,11Z,14Z)-OH(19S)/i-21:0); PA(20:4(5Z,8Z,11Z,14Z)-OH(19S)/i-22:0); PA(20:4(5Z,8Z,11Z,14Z)-OH(19S)/i-24:0); PA(20:4(5Z,8Z,11Z,14Z)-OH(19S)/P-16:0); PA(20:4(5Z,8Z,11Z,14Z)-OH(20)/10:0); PA(20:4(5Z,8Z,11Z,14Z)-OH(20)/12:0); PA(20:4(5Z,8Z,11Z,14Z)-OH(20)/13:0); PA(20:4(5Z,8Z,11Z,14Z)-OH(20)/14:0); PA(20:4(5Z,8Z,11Z,14Z)-OH(20)/14:1(9Z)); PA(20:4(5Z,8Z,11Z,14Z)-OH(20)/15:0); PA(20:4(5Z,8Z,11Z,14Z)-OH(20)/16:0); PA(20:4(5Z,8Z,11Z,14Z)-OH(20)/16:1(9Z)); PA(20:4(5Z,8Z,11Z,14Z)-OH(20)/17:0); PA(20:4(5Z,8Z,11Z,14Z)-OH(20)/18:0); PA(20:4(5Z,8Z,11Z,14Z)-OH(20)/18:1(11Z)); PA(20:4(5Z,8Z,11Z,14Z)-OH(20)/18:1(9Z)); PA(20:4(5Z,8Z,11Z,14Z)-OH(20)/18:2(9Z,11Z)); PA(20:4(5Z,8Z,11Z,14Z)-OH(20)/18:2(9Z,12Z)); PA(20:4(5Z,8Z,11Z,14Z)-OH(20)/18:3(6Z,9Z,12Z)); PA(20:4(5Z,8Z,11Z,14Z)-OH(20)/18:3(9Z,12Z,15Z)); PA(20:4(5Z,8Z,11Z,14Z)-OH(20)/18:4(6Z,9Z,12Z,15Z)); PA(20:4(5Z,8Z,11Z,14Z)-OH(20)/19:0); PA(20:4(5Z,8Z,11Z,14Z)-OH(20)/19:2(10Z,13Z)); PA(20:4(5Z,8Z,11Z,14Z)-OH(20)/20:0); PA(20:4(5Z,8Z,11Z,14Z)-OH(20)/20:1(11Z)); PA(20:4(5Z,8Z,11Z,14Z)-OH(20)/20:2(11Z,14Z))